Degradation of aromatic compounds - Liquorilactobacillus mali
KEGG pathway lmal01220
Organism: Liquorilactobacillus mali (Prokaryotes > Bacteria > Bacilli > Liquorilactobacillus)
Genes are placed on KEGG's reference pathway by orthology. The organism may not use every step.
Only part of this genome's gene assignments is listed here.
Class: Pathway map

Reactions:
- 2-Hydroxymuconate <=> gamma-Oxalocrotonate (R03966, EC 5.3.2.6). Catalysed by 4-oxalocrotonate tautomerase: LM596_04990.
- Acetaldehyde => Acetyl-CoA. Acetaldehyde + CoA + NAD+ <=> Acetyl-CoA + NADH + H+ (R00228, EC 1.2.1.10). Catalysed by acetaldehyde dehydrogenase / alcohol dehydrogenase: adhE (LM596_09920).
- 2-Hydroxy-5-methyl-cis,cis-muconate <=> 2-Oxo-5-methyl-cis-muconate (R05389, EC 5.3.2.6). Catalysed by 4-oxalocrotonate tautomerase: LM596_04990.
- 4-Methylbenzyl alcohol => p-Tolualdehyde. 4-Methylbenzyl alcohol + NAD+ <=> p-Tolualdehyde + NADH + H+ (R05282, EC 1.1.1.90). Catalysed by aryl-alcohol dehydrogenase: LM596_11060.
- 2-Methylbenzyl alcohol => 2-Methylbenzaldehyde. 2-Methylbenzyl alcohol + NAD+ <=> 2-Methylbenzaldehyde + NADH + H+ (R05348, EC 1.1.1.90). Catalysed by aryl-alcohol dehydrogenase: LM596_11060.
- 3-Methylbenzyl alcohol => 3-Methylbenzaldehyde. 3-Methylbenzyl alcohol + NAD+ <=> 3-Methylbenzaldehyde + NADH + H+ (R05347, EC 1.1.1.90). Catalysed by aryl-alcohol dehydrogenase: LM596_11060.
- Benzyl alcohol => Benzaldehyde. Benzyl alcohol + NAD+ <=> Benzaldehyde + NADH + H+ (R01763, EC 1.1.1.90). Catalysed by aryl-alcohol dehydrogenase: LM596_11060.
- 1-Hydroxymethylnaphthalene => 1-Naphthaldehyde. 1-Hydroxymethylnaphthalene + NAD+ <=> 1-Naphthaldehyde + NADH + H+ (R06917, EC 1.1.1.1). Catalysed by acetaldehyde dehydrogenase / alcohol dehydrogenase: adhE.
- (2-Naphthyl)methanol => 2-Naphthaldehyde. (2-Naphthyl)methanol + NAD+ <=> 2-Naphthaldehyde + NADH + H+ (R06927, EC 1.1.1.1). Catalysed by acetaldehyde dehydrogenase / alcohol dehydrogenase: adhE.
